Nicotinate and nicotinamide metabolism in Saccharomyces cerevisiae S288C
Subsystem of The Consensus Genome-Scale Metabolic Model of Yeast (nsdeshmukh306-ai/cncm-i745-digital-twin), a genome-scale metabolic model of Saccharomyces cerevisiae S288C. It holds 21 reactions and 21 genes.

1. 5'-nucleotidase (CMP), EC 3.1.3.-
   CMP + H2O => cytidine + phosphate  (cytoplasm)
   Genes: PHM8 [YER037W] or SDT1 [YGL224C]
   Evidence: PMID 11934891, 23670538
   KEGG R00511; MetaNetX MNXR102034

2. 5'-nucleotidase (UMP), EC 3.1.3.-
   H2O + UMP => phosphate + uridine  (cytoplasm)
   Genes: PHM8 [YER037W] or SDT1 [YGL224C]
   Evidence: PMID 11934891, 23670538
   KEGG R00963; MetaNetX MNXR102032

3. NAD diphosphatase, EC 3.6.1.22
   H2O + NAD => AMP + 2 H+ + NMN  (peroxisome)
   Genes: NPY1 [YGL067W]
   KEGG R00103; MetaNetX MNXR101861

4. NAD kinase, EC 2.7.1.23, 2.7.1.86
   ATP + NAD => ADP + H+ + NADP(+)  (cytoplasm)
   Genes: YEF1 [YEL041W] or UTR1 [YJR049C]
   Evidence: PMID 15978040
   KEGG R00104; MetaNetX MNXR101882

5. NAD kinase, EC 2.7.1.23, 2.7.1.86
   ATP + NAD => ADP + H+ + NADP(+)  (mitochondrion)
   Genes: YEF1 [YEL041W] or UTR1 [YJR049C] or POS5 [YPL188W]
   Evidence: PMID 15978040
   KEGG R00104; MetaNetX MNXR101882

6. NAD nucleosidase nuclear, EC 3.5.1.-
   H2O + NAD => ADP-ribose + H+ + nicotinamide  (nucleus)
   Genes: SIR2 [YDL042C] or HST4 [YDR191W] or HST1 [YOL068C] or HST3 [YOR025W] or HST2 [YPL015C]
   Evidence: PMID 17482543
   KEGG R00102; MetaNetX MNXR101888

7. NAD synthase, EC 6.3.5.1
   ATP + deamido-NAD(+) + H2O + L-glutamine <=> AMP + diphosphate + H+ + L-glutamate + NAD  (nucleus)
   Genes: QNS1 [YHR074W]
   Evidence: PMID 12771147
   KEGG R00257; MetaNetX MNXR97678

8. NADH kinase, EC 2.7.1.23, 2.7.1.86
   ATP + NADH => ADP + H+ + NADPH  (cytoplasm)
   Genes: YEF1 [YEL041W] or UTR1 [YJR049C]
   Evidence: PMID 15978040
   KEGG R00105; MetaNetX MNXR106390

9. NADH kinase mitochondrial, EC 2.7.1.23, 2.7.1.86
   ATP + NADH => ADP + H+ + NADPH  (mitochondrion)
   Genes: YEF1 [YEL041W] or UTR1 [YJR049C] or POS5 [YPL188W]
   Evidence: PMID 15978040
   KEGG R00105; MetaNetX MNXR106390

10. NAPRtase, EC 6.3.4.21
   ATP + H2O + nicotinate + PRPP => ADP + diphosphate + nicotinic acid D-ribonucleotide + phosphate  (mitochondrion)
   Genes: NPT1 [YOR209C]
   KEGG R01724; MetaNetX MNXR101909

11. nicotinamide-nucleotide adenylyltransferase, EC 2.7.7.1, 2.7.7.18
   ATP + H+ + NMN => diphosphate + NAD  (nucleus)
   Genes: NMA2 [YGR010W] or NMA1 [YLR328W]
   Evidence: PMID 15078171
   KEGG R00137; MetaNetX MNXR95841

12. nicotinate-nucleotide diphosphorylase (carboxylating), EC 2.4.2.19
   2 H+ + PRPP + quinolinate => CO2 + diphosphate + nicotinic acid D-ribonucleotide  (cytoplasm)
   Genes: BNA6 [YFR047C]
   KEGG R03348; MetaNetX MNXR101980

13. nicotinate-nucleotide adenylyltransferase, EC 2.7.7.1, 2.7.7.18
   ATP + H+ + nicotinic acid D-ribonucleotide => deamido-NAD(+) + diphosphate  (cytoplasm)
   Genes: NMA2 [YGR010W] or NMA1 [YLR328W]
   Evidence: PMID 15078171
   KEGG R03005; MetaNetX MNXR101978

14. NAD synthase, EC 6.3.5.1
   ATP + deamido-NAD(+) + H2O + L-glutamine => AMP + diphosphate + H+ + L-glutamate + NAD  (cytoplasm)
   Genes: QNS1 [YHR074W]
   Evidence: PMID 12771147
   KEGG R00257; MetaNetX MNXR97678

15. nicotinate-nucleotide diphosphorylase (carboxylating), EC 2.4.2.19
   2 H+ + PRPP + quinolinate => CO2 + diphosphate + nicotinic acid D-ribonucleotide  (mitochondrion)
   Genes: BNA6 [YFR047C]
   KEGG R03348; MetaNetX MNXR101980

16. purine-nucleoside phosphorylase, EC 2.4.2.1, 2.4.2.28, 3.2.2.3
   nicotinamide riboside + phosphate => alpha-D-ribose 1-phosphate(2-) + H+ + nicotinamide  (cytoplasm)
   Genes: PNP1 [YLR209C]
   Evidence: PMID 17482543
   KEGG R02294; MetaNetX MNXR103048

17. nicotinamidase, EC 3.5.1.19
   H2O + nicotinamide => ammonium + nicotinate  (cytoplasm)
   Genes: PNC1 [YGL037C]
   KEGG R01268; MetaNetX MNXR101977

18. NAPRtase, EC 6.3.4.21
   ATP + H2O + nicotinate + PRPP => ADP + diphosphate + nicotinic acid D-ribonucleotide + phosphate  (cytoplasm)
   Genes: NPT1 [YOR209C]
   KEGG R01724; MetaNetX MNXR101909

19. nicotinamide N-methyltransferase, EC 2.1.1.-
   nicotinamide + S-adenosyl-L-methionine => 1-methylnicotinamide + S-adenosyl-L-homocysteine  (cytoplasm)
   Genes: NNT1 [YLR285W]
   Evidence: PMID 12736687
   KEGG R01269; MetaNetX MNXR101981

20. ribosylnicotinamide kinase, EC 2.7.1.173, 2.7.1.22
   ATP + nicotinamide riboside => ADP + H+ + NMN  (cytoplasm)
   Genes: NRK1 [YNL129W]
   Evidence: PMID 15137942
   KEGG R02324; MetaNetX MNXR104069

21. nicotinamide-nucleotide adenylyltransferase, EC 2.7.7.1, 2.7.7.18
   ATP + H+ + NMN => diphosphate + NAD  (cytoplasm)
   Genes: POF1 [YCL047C] or NMA1 [YLR328W]
   Evidence: PMID 15078171
   KEGG R00137; MetaNetX MNXR95841

Genes: PHM8, SDT1, NPY1, YEF1, UTR1, POS5, SIR2, HST4, HST1, HST3, HST2, QNS1, NPT1, PNC1, NNT1, POF1, NMA1, NMA2, BNA6, PNP1, NRK1